One subsystem of bin17_IDBA_re-assembly_contigs.fa_assembly.RAST.mdl (vicru93/Community-scale-metabolic-modelling-in-AD), a genome-scale metabolic model of an organism or community that the file does not name: 10 reactions and 26 genes.
The model file names no subsystems; reactions are grouped by the subsystem or pathway that their identifiers have in BiGG, VMH, KEGG or MetaCyc, so a group may be only a fragment of its pathway.

reaction | equation | compartment | EC | gene rule | PMID
ATP:D-fructose-1-phosphate 6-phosphotransferase | ATP + D-fructose-1-phosphate → ADP + H+ + D-fructose-1,6-bisphosphate | cytosol | 2.7.1.56 | bin17_IDBA_re-assembly_contigs.fa_assembly.RAST.CDS.2712 and bin17_IDBA_re-assembly_contigs.fa_assembly.RAST.CDS.1008 and bin17_IDBA_re-assembly_contigs.fa_assembly.RAST.CDS.2712_mRNA and bin17_IDBA_re-assembly_contigs.fa_assembly.RAST.CDS.1008_mRNA | -
D-Fructose 1-phosphate D-glyceraldehyde-3-phosphate-lyase | D-fructose-1-phosphate ⇌ Glycerone-phosphate + D-Glyceraldehyde | cytosol | 4.1.2.13 | bin17_IDBA_re-assembly_contigs.fa_assembly.RAST.CDS.2964 and bin17_IDBA_re-assembly_contigs.fa_assembly.RAST.CDS.2713 and bin17_IDBA_re-assembly_contigs.fa_assembly.RAST.CDS.2964_mRNA and bin17_IDBA_re-assembly_contigs.fa_assembly.RAST.CDS.2297 and bin17_IDBA_re-assembly_contigs.fa_assembly.RAST.CDS.2713_mRNA and bin17_IDBA_re-assembly_contigs.fa_assembly.RAST.CDS.2297_mRNA | -
GDP-L-fucose:NADP+ 4-oxidoreductase (3,5-epimerizing) | NADP + GDP-L-fucose ⇌ NADPH + H+ + GDP-4-dehydro-D-rhamnose | cytosol | 1.1.1.271 | bin17_IDBA_re-assembly_contigs.fa_assembly.RAST.CDS.1117_mRNA and bin17_IDBA_re-assembly_contigs.fa_assembly.RAST.CDS.1117 | -
D-Glucitol:NAD+ 2-oxidoreductase | NAD + Sorbitol ⇌ NADH + H+ + D-Fructose | cytosol | 1.1.1.15, 1.1.1.14 | bin17_IDBA_re-assembly_contigs.fa_assembly.RAST.CDS.2371_mRNA and bin17_IDBA_re-assembly_contigs.fa_assembly.RAST.CDS.2371 | -
L-fucose aldose-ketose-isomerase | L-Fucose ⇌ L-Fuculose | cytosol | 5.3.1.3, 5.3.1.25 | bin17_IDBA_re-assembly_contigs.fa_assembly.RAST.CDS.2275_mRNA and bin17_IDBA_re-assembly_contigs.fa_assembly.RAST.CDS.2275 and bin17_IDBA_re-assembly_contigs.fa_assembly.RAST.CDS.892 and bin17_IDBA_re-assembly_contigs.fa_assembly.RAST.CDS.2321 | -
ATP:L-fuculose 1-phosphotransferase | ATP + L-Fuculose → ADP + H+ + L-Fuculose1-phosphate | cytosol | 2.7.1.51 | bin17_IDBA_re-assembly_contigs.fa_assembly.RAST.CDS.891 and bin17_IDBA_re-assembly_contigs.fa_assembly.RAST.CDS.891_mRNA | -
D-Mannose 6-phosphate 1,6-phosphomutase | D-mannose-6-phosphate ⇌ D-Mannose1-phosphate | cytosol | 5.4.2.8 | bin17_IDBA_re-assembly_contigs.fa_assembly.RAST.CDS.362 and bin17_IDBA_re-assembly_contigs.fa_assembly.RAST.CDS.362_mRNA | -
GTP:alpha-D-mannose-1-phosphate guanylyltransferase | GTP + D-Mannose1-phosphate → PPi + GDP-mannose | cytosol | 2.7.7.13 | bin17_IDBA_re-assembly_contigs.fa_assembly.RAST.CDS.1705_mRNA and bin17_IDBA_re-assembly_contigs.fa_assembly.RAST.CDS.1705 | -
GDP-mannose 4,6-hydro-lyase (GDP-4-dehydro-6-deoxy-D-mannose-forming) | GDP-mannose → H2O + GDP-4-dehydro-D-rhamnose | cytosol | 4.2.1.47 | bin17_IDBA_re-assembly_contigs.fa_assembly.RAST.CDS.1431_mRNA and bin17_IDBA_re-assembly_contigs.fa_assembly.RAST.CDS.1431 | -
GDP:D-mannose-1-phosphate guanylyltransferase | GDP + D-Mannose1-phosphate → Phosphate + GDP-mannose | cytosol | 2.7.7.22 | bin17_IDBA_re-assembly_contigs.fa_assembly.RAST.CDS.1705_mRNA and bin17_IDBA_re-assembly_contigs.fa_assembly.RAST.CDS.1705 | -

Genes: bin17_IDBA_re-assembly_contigs.fa_assembly.RAST.CDS.1431_mRNA, bin17_IDBA_re-assembly_contigs.fa_assembly.RAST.CDS.1431, bin17_IDBA_re-assembly_contigs.fa_assembly.RAST.CDS.891, bin17_IDBA_re-assembly_contigs.fa_assembly.RAST.CDS.891_mRNA, bin17_IDBA_re-assembly_contigs.fa_assembly.RAST.CDS.1705_mRNA, bin17_IDBA_re-assembly_contigs.fa_assembly.RAST.CDS.1705, bin17_IDBA_re-assembly_contigs.fa_assembly.RAST.CDS.2712, bin17_IDBA_re-assembly_contigs.fa_assembly.RAST.CDS.1008, bin17_IDBA_re-assembly_contigs.fa_assembly.RAST.CDS.2712_mRNA, bin17_IDBA_re-assembly_contigs.fa_assembly.RAST.CDS.1008_mRNA, bin17_IDBA_re-assembly_contigs.fa_assembly.RAST.CDS.2964, bin17_IDBA_re-assembly_contigs.fa_assembly.RAST.CDS.2713, bin17_IDBA_re-assembly_contigs.fa_assembly.RAST.CDS.2964_mRNA, bin17_IDBA_re-assembly_contigs.fa_assembly.RAST.CDS.2297, bin17_IDBA_re-assembly_contigs.fa_assembly.RAST.CDS.2713_mRNA, bin17_IDBA_re-assembly_contigs.fa_assembly.RAST.CDS.2297_mRNA, bin17_IDBA_re-assembly_contigs.fa_assembly.RAST.CDS.1117_mRNA, bin17_IDBA_re-assembly_contigs.fa_assembly.RAST.CDS.1117, bin17_IDBA_re-assembly_contigs.fa_assembly.RAST.CDS.2371_mRNA, bin17_IDBA_re-assembly_contigs.fa_assembly.RAST.CDS.2371, bin17_IDBA_re-assembly_contigs.fa_assembly.RAST.CDS.2275_mRNA, bin17_IDBA_re-assembly_contigs.fa_assembly.RAST.CDS.2275, bin17_IDBA_re-assembly_contigs.fa_assembly.RAST.CDS.892, bin17_IDBA_re-assembly_contigs.fa_assembly.RAST.CDS.2321, bin17_IDBA_re-assembly_contigs.fa_assembly.RAST.CDS.362, bin17_IDBA_re-assembly_contigs.fa_assembly.RAST.CDS.362_mRNA

Subsystem: Fructose and mannose metabolism